Carbapenem biosynthesis - Mycobacterium sp. MOTT36Y
KEGG pathway mmm00332
Organism: Mycobacterium sp. MOTT36Y (Prokaryotes > Bacteria > Actinomycetota > Mycobacterium)
The steps and any description are KEGG's general ones. This genome's genes are matched to them by orthology.
Class: Metabolism > Biosynthesis of other secondary metabolites

[Reactions]
- L-Glutamate => L-Glutamyl 5-phosphate. ATP + L-Glutamate <=> ADP + L-Glutamyl 5-phosphate (R00239, EC 2.7.2.11). Catalysed by glutamate 5-kinase: W7S_07620.
- L-Glutamyl 5-phosphate => L-Glutamate 5-semialdehyde. L-Glutamate 5-semialdehyde + Orthophosphate + NADP+ <=> L-Glutamyl 5-phosphate + NADPH + H+ (R03313, EC 1.2.1.41). Catalysed by glutamate-5-semialdehyde dehydrogenase: proA (W7S_07675).
